A KEGG organism pathway
Organism: Mycobacterium senriense (Prokaryotes > Bacteria > Actinomycetota > Mycobacterium)
Genes are placed on KEGG's reference pathway by orthology. The organism may not use every step.
Only part of this genome's gene assignments is listed here. (part 1 of 7)

[Reaction sequence 1]
1. Acetyl-[acyl-carrier protein] + Malonyl-[acyl-carrier protein] <=> Acetoacetyl-[acp]. Acetyl-[acyl-carrier protein] + Malonyl-[acyl-carrier protein] <=> Acetoacetyl-[acp] + CO2 + Acyl-carrier protein (R04355, EC 2.3.1.-). Catalysed by fatty acid synthase, bacteria type: fas (MTY59_34090).
2. Acetoacetyl-[acp] <=> (3R)-3-Hydroxybutanoyl-[acyl-carrier protein]. (3R)-3-Hydroxybutanoyl-[acyl-carrier protein] + NADP+ <=> Acetoacetyl-[acp] + NADPH + H+ (R04533, EC 1.1.1.100, 2.3.1.-). Catalysed by 3-oxoacyl-[acyl-carrier protein] reductase: MTY59_14480, MTY59_44610; fatty acid synthase, bacteria type: fas.
3. (3R)-3-Hydroxybutanoyl-[acyl-carrier protein] <=> But-2-enoyl-[acyl-carrier protein]. (3R)-3-Hydroxybutanoyl-[acyl-carrier protein] <=> But-2-enoyl-[acyl-carrier protein] + H2O (R04428, EC 2.3.1.-). Catalysed by fatty acid synthase, bacteria type: fas.
4. But-2-enoyl-[acyl-carrier protein] <=> Butyryl-[acp]. Butyryl-[acp] + NAD+ <=> But-2-enoyl-[acyl-carrier protein] + NADH + H+ (R04429, EC 2.3.1.-). Catalysed by fatty acid synthase, bacteria type: fas.
5. Butyryl-[acp] + Malonyl-[acyl-carrier protein] <=> 3-Oxohexanoyl-[acp]. Butyryl-[acp] + Malonyl-[acyl-carrier protein] <=> 3-Oxohexanoyl-[acp] + CO2 + Acyl-carrier protein (R04952, EC 2.3.1.-). Catalysed by fatty acid synthase, bacteria type: fas.
6. 3-Oxohexanoyl-[acp] <=> (3R)-3-Hydroxyhexanoyl-[acyl-carrier protein]. (3R)-3-Hydroxyhexanoyl-[acyl-carrier protein] + NADP+ <=> 3-Oxohexanoyl-[acp] + NADPH + H+ (R04953, EC 1.1.1.100, 2.3.1.-). Catalysed by 3-oxoacyl-[acyl-carrier protein] reductase: MTY59_14480, MTY59_44610; fatty acid synthase, bacteria type: fas.
7. (3R)-3-Hydroxyhexanoyl-[acyl-carrier protein] <=> trans-Hex-2-enoyl-[acp]. (3R)-3-Hydroxyhexanoyl-[acyl-carrier protein] <=> trans-Hex-2-enoyl-[acp] + H2O (R04954, EC 2.3.1.-). Catalysed by fatty acid synthase, bacteria type: fas.
8. trans-Hex-2-enoyl-[acp] <=> Hexanoyl-[acp]. Hexanoyl-[acp] + NAD+ <=> trans-Hex-2-enoyl-[acp] + NADH + H+ (R04955, EC 2.3.1.-). Catalysed by fatty acid synthase, bacteria type: fas.
9. Hexanoyl-[acp] + Malonyl-[acyl-carrier protein] <=> 3-Oxooctanoyl-[acp]. Hexanoyl-[acp] + Malonyl-[acyl-carrier protein] <=> 3-Oxooctanoyl-[acp] + CO2 + Acyl-carrier protein (R04957, EC 2.3.1.-). Catalysed by fatty acid synthase, bacteria type: fas.
10. 3-Oxooctanoyl-[acp] <=> (3R)-3-Hydroxyoctanoyl-[acyl-carrier protein]. (3R)-3-Hydroxyoctanoyl-[acyl-carrier protein] + NADP+ <=> 3-Oxooctanoyl-[acp] + NADPH + H+ (R04536, EC 1.1.1.100, 2.3.1.-). Catalysed by 3-oxoacyl-[acyl-carrier protein] reductase: MTY59_14480, MTY59_44610; fatty acid synthase, bacteria type: fas.
11. (3R)-3-Hydroxyoctanoyl-[acyl-carrier protein] <=> trans-Oct-2-enoyl-[acp]. (3R)-3-Hydroxyoctanoyl-[acyl-carrier protein] <=> trans-Oct-2-enoyl-[acp] + H2O (R04537, EC 2.3.1.-). Catalysed by fatty acid synthase, bacteria type: fas.
12. trans-Oct-2-enoyl-[acp] <=> Octanoyl-[acp]. Octanoyl-[acp] + NAD+ <=> trans-Oct-2-enoyl-[acp] + NADH + H+ (R04958, EC 2.3.1.-). Catalysed by fatty acid synthase, bacteria type: fas.
13. Octanoyl-[acp] + Malonyl-[acyl-carrier protein] <=> 3-Oxodecanoyl-[acp]. Octanoyl-[acp] + Malonyl-[acyl-carrier protein] <=> 3-Oxodecanoyl-[acp] + CO2 + Acyl-carrier protein (R04960, EC 2.3.1.-). Catalysed by fatty acid synthase, bacteria type: fas.
14. 3-Oxodecanoyl-[acp] <=> (3R)-3-Hydroxydecanoyl-[acyl-carrier protein]. (3R)-3-Hydroxydecanoyl-[acyl-carrier protein] + NADP+ <=> 3-Oxodecanoyl-[acp] + NADPH (R04534, EC 1.1.1.100, 2.3.1.-). Catalysed by 3-oxoacyl-[acyl-carrier protein] reductase: MTY59_14480, MTY59_44610; fatty acid synthase, bacteria type: fas.
15. (3R)-3-Hydroxydecanoyl-[acyl-carrier protein] <=> trans-Dec-2-enoyl-[acp]. (3R)-3-Hydroxydecanoyl-[acyl-carrier protein] <=> trans-Dec-2-enoyl-[acp] + H2O (R04535, EC 2.3.1.-). Catalysed by fatty acid synthase, bacteria type: fas.
16. trans-Dec-2-enoyl-[acp] <=> Decanoyl-[acp]. Decanoyl-[acp] + NAD+ <=> trans-Dec-2-enoyl-[acp] + NADH + H+ (R04961, EC 2.3.1.-). Catalysed by fatty acid synthase, bacteria type: fas.
17. Decanoyl-[acp] + Malonyl-[acyl-carrier protein] <=> 3-Oxododecanoyl-[acp]. Decanoyl-[acp] + Malonyl-[acyl-carrier protein] <=> 3-Oxododecanoyl-[acp] + CO2 + Acyl-carrier protein (R04963, EC 2.3.1.-). Catalysed by fatty acid synthase, bacteria type: fas.
18. 3-Oxododecanoyl-[acp] <=> (3R)-3-Hydroxydodecanoyl-[acyl-carrier protein]. (3R)-3-Hydroxydodecanoyl-[acyl-carrier protein] + NADP+ <=> 3-Oxododecanoyl-[acp] + NADPH + H+ (R04964, EC 1.1.1.100, 2.3.1.-). Catalysed by 3-oxoacyl-[acyl-carrier protein] reductase: MTY59_14480, MTY59_44610; fatty acid synthase, bacteria type: fas.
19. (3R)-3-Hydroxydodecanoyl-[acyl-carrier protein] <=> trans-Dodec-2-enoyl-[acp]. (3R)-3-Hydroxydodecanoyl-[acyl-carrier protein] <=> trans-Dodec-2-enoyl-[acp] + H2O (R04965, EC 2.3.1.-). Catalysed by fatty acid synthase, bacteria type: fas.
20. trans-Dodec-2-enoyl-[acp] <=> Dodecanoyl-[acyl-carrier protein]. Dodecanoyl-[acyl-carrier protein] + NAD+ <=> trans-Dodec-2-enoyl-[acp] + NADH + H+ (R04724, EC 2.3.1.-). Catalysed by fatty acid synthase, bacteria type: fas.
21. Dodecanoyl-[acyl-carrier protein] + Malonyl-[acyl-carrier protein] <=> 3-Oxotetradecanoyl-[acp]. Dodecanoyl-[acyl-carrier protein] + Malonyl-[acyl-carrier protein] <=> 3-Oxotetradecanoyl-[acp] + CO2 + Acyl-carrier protein (R04726, EC 2.3.1.-). Catalysed by fatty acid synthase, bacteria type: fas.
22. 3-Oxotetradecanoyl-[acp] <=> (3R)-3-Hydroxytetradecanoyl-[acyl-carrier protein]. (3R)-3-Hydroxytetradecanoyl-[acyl-carrier protein] + NADP+ <=> 3-Oxotetradecanoyl-[acp] + NADPH + H+ (R04566, EC 1.1.1.100, 2.3.1.-). Catalysed by 3-oxoacyl-[acyl-carrier protein] reductase: MTY59_14480, MTY59_44610; fatty acid synthase, bacteria type: fas.
23. (3R)-3-Hydroxytetradecanoyl-[acyl-carrier protein] <=> trans-Tetradec-2-enoyl-[acp]. (3R)-3-Hydroxytetradecanoyl-[acyl-carrier protein] <=> trans-Tetradec-2-enoyl-[acp] + H2O (R04568, EC 2.3.1.-). Catalysed by fatty acid synthase, bacteria type: fas.
24. trans-Tetradec-2-enoyl-[acp] <=> Tetradecanoyl-[acp]. Tetradecanoyl-[acp] + NAD+ <=> trans-Tetradec-2-enoyl-[acp] + NADH + H+ (R04966, EC 2.3.1.-). Catalysed by fatty acid synthase, bacteria type: fas.
25. Tetradecanoyl-[acp] + Malonyl-[acyl-carrier protein] <=> 3-Oxohexadecanoyl-[acp]. Tetradecanoyl-[acp] + Malonyl-[acyl-carrier protein] <=> 3-Oxohexadecanoyl-[acp] + CO2 + Acyl-carrier protein (R04968, EC 2.3.1.-). Catalysed by fatty acid synthase, bacteria type: fas.
26. 3-Oxohexadecanoyl-[acp] <=> (3R)-3-Hydroxypalmitoyl-[acyl-carrier protein]. (3R)-3-Hydroxypalmitoyl-[acyl-carrier protein] + NADP+ <=> 3-Oxohexadecanoyl-[acp] + NADPH + H+ (R04543, EC 1.1.1.100, 2.3.1.-). Catalysed by 3-oxoacyl-[acyl-carrier protein] reductase: MTY59_14480, MTY59_44610; fatty acid synthase, bacteria type: fas.
27. (3R)-3-Hydroxypalmitoyl-[acyl-carrier protein] <=> trans-Hexadec-2-enoyl-[acp]. (3R)-3-Hydroxypalmitoyl-[acyl-carrier protein] <=> trans-Hexadec-2-enoyl-[acp] + H2O (R04544, EC 2.3.1.-). Catalysed by fatty acid synthase, bacteria type: fas.
28. trans-Hexadec-2-enoyl-[acp] <=> Hexadecanoyl-[acp]. Hexadecanoyl-[acp] + NAD+ <=> trans-Hexadec-2-enoyl-[acp] + NADH + H+ (R04969, EC 2.3.1.-). Catalysed by fatty acid synthase, bacteria type: fas.

[Reaction sequence 2 (genes listed for only part of it)]
1. Palmitoyl-CoA <=> trans-Hexadec-2-enoyl-CoA. Palmitoyl-CoA + FAD <=> trans-Hexadec-2-enoyl-CoA + FADH2 (R01279, EC 1.3.8.7). Catalysed by acyl-CoA dehydrogenase: MTY59_27010, fadE13 (MTY59_28940).
2. trans-Hexadec-2-enoyl-CoA <=> (S)-3-Hydroxyhexadecanoyl-CoA. (S)-3-Hydroxyhexadecanoyl-CoA <=> trans-Hexadec-2-enoyl-CoA + H2O (R04738, EC 4.2.1.17). Catalysed by enoyl-CoA hydratase: echA17 (MTY59_00520), echA8 (MTY59_30160), echA14 (MTY59_34350), echA12 (MTY59_48700); 3-hydroxyacyl-CoA dehydrogenase / enoyl-CoA hydratase / 3-hydroxybutyryl-CoA epimerase: fadB (MTY59_27710).
3. (S)-3-Hydroxyhexadecanoyl-CoA <=> 3-Oxopalmitoyl-CoA. (S)-3-Hydroxyhexadecanoyl-CoA + NAD+ <=> 3-Oxopalmitoyl-CoA + NADH + H+ (R04737, EC 1.1.1.35). Catalysed by 3-hydroxyacyl-CoA dehydrogenase / enoyl-CoA hydratase / 3-hydroxybutyryl-CoA epimerase: fadB.
4. 3-Oxopalmitoyl-CoA <=> Tetradecanoyl-CoA + Acetyl-CoA. Reaction R03991.
5. Tetradecanoyl-CoA <=> trans-Tetradec-2-enoyl-CoA. Tetradecanoyl-CoA + FAD <=> trans-Tetradec-2-enoyl-CoA + FADH2 (R03990, EC 1.3.8.7). Catalysed by acyl-CoA dehydrogenase: MTY59_27010, fadE13.
6. trans-Tetradec-2-enoyl-CoA <=> (S)-3-Hydroxytetradecanoyl-CoA. (S)-3-Hydroxytetradecanoyl-CoA <=> trans-Tetradec-2-enoyl-CoA + H2O (R04740, EC 4.2.1.17). Catalysed by enoyl-CoA hydratase: echA17, echA8, echA14, echA12; 3-hydroxyacyl-CoA dehydrogenase / enoyl-CoA hydratase / 3-hydroxybutyryl-CoA epimerase: fadB.
7. (S)-3-Hydroxytetradecanoyl-CoA <=> 3-Oxotetradecanoyl-CoA. (S)-3-Hydroxytetradecanoyl-CoA + NAD+ <=> 3-Oxotetradecanoyl-CoA + NADH (R04739, EC 1.1.1.35). Catalysed by 3-hydroxyacyl-CoA dehydrogenase / enoyl-CoA hydratase / 3-hydroxybutyryl-CoA epimerase: fadB.
8. 3-Oxotetradecanoyl-CoA <=> Lauroyl-CoA + Acetyl-CoA. Reaction R03858.
9. Lauroyl-CoA <=> 2-trans-Dodecenoyl-CoA. Lauroyl-CoA + FAD <=> 2-trans-Dodecenoyl-CoA + FADH2 (R03857, EC 1.3.8.7). Catalysed by acyl-CoA dehydrogenase: MTY59_27010, fadE13.
10. 2-trans-Dodecenoyl-CoA <=> (S)-3-Hydroxydodecanoyl-CoA. (S)-3-Hydroxydodecanoyl-CoA <=> 2-trans-Dodecenoyl-CoA + H2O (R04170, EC 4.2.1.17). Catalysed by enoyl-CoA hydratase: echA17, echA8, echA14, echA12; 3-hydroxyacyl-CoA dehydrogenase / enoyl-CoA hydratase / 3-hydroxybutyryl-CoA epimerase: fadB.
11. (S)-3-Hydroxydodecanoyl-CoA <=> 3-Oxododecanoyl-CoA. (S)-3-Hydroxydodecanoyl-CoA + NAD+ <=> 3-Oxododecanoyl-CoA + NADH + H+ (R04741, EC 1.1.1.35). Catalysed by 3-hydroxyacyl-CoA dehydrogenase / enoyl-CoA hydratase / 3-hydroxybutyryl-CoA epimerase: fadB.
12. 3-Oxododecanoyl-CoA <=> Decanoyl-CoA + Acetyl-CoA. Reaction R04742.
13. Decanoyl-CoA <=> trans-Dec-2-enoyl-CoA. Decanoyl-CoA + FAD <=> trans-Dec-2-enoyl-CoA + FADH2 (R04754, EC 1.3.8.7). Catalysed by acyl-CoA dehydrogenase: MTY59_27010, fadE13.
14. trans-Dec-2-enoyl-CoA <=> (S)-Hydroxydecanoyl-CoA. (S)-Hydroxydecanoyl-CoA <=> trans-Dec-2-enoyl-CoA + H2O (R04744, EC 4.2.1.17). Catalysed by enoyl-CoA hydratase: echA17, echA8, echA14, echA12; 3-hydroxyacyl-CoA dehydrogenase / enoyl-CoA hydratase / 3-hydroxybutyryl-CoA epimerase: fadB.
15. (S)-Hydroxydecanoyl-CoA <=> 3-Oxodecanoyl-CoA. Reaction R04743.
16. 3-Oxodecanoyl-CoA <=> Octanoyl-CoA + Acetyl-CoA. Reaction R03778.
17. Octanoyl-CoA <=> trans-Oct-2-enoyl-CoA. Octanoyl-CoA + FAD <=> trans-Oct-2-enoyl-CoA + FADH2 (R03777, EC 1.3.8.7). Catalysed by acyl-CoA dehydrogenase: MTY59_27010, fadE13.
18. trans-Oct-2-enoyl-CoA <=> (S)-3-Hydroxyoctanoyl-CoA. (S)-3-Hydroxyoctanoyl-CoA <=> trans-Oct-2-enoyl-CoA + H2O (R04746, EC 4.2.1.17). Catalysed by enoyl-CoA hydratase: echA17, echA8, echA14, echA12; 3-hydroxyacyl-CoA dehydrogenase / enoyl-CoA hydratase / 3-hydroxybutyryl-CoA epimerase: fadB.
19. (S)-3-Hydroxyoctanoyl-CoA <=> 3-Oxooctanoyl-CoA. (S)-3-Hydroxyoctanoyl-CoA + NAD+ <=> 3-Oxooctanoyl-CoA + NADH + H+ (R04745, EC 1.1.1.35). Catalysed by 3-hydroxyacyl-CoA dehydrogenase / enoyl-CoA hydratase / 3-hydroxybutyryl-CoA epimerase: fadB.
20. 3-Oxooctanoyl-CoA <=> Hexanoyl-CoA + Acetyl-CoA. Reaction R04747.
21. Hexanoyl-CoA <=> trans-Hex-2-enoyl-CoA. Hexanoyl-CoA + FAD <=> trans-Hex-2-enoyl-CoA + FADH2 (R04751, EC 1.3.8.7). Catalysed by acyl-CoA dehydrogenase: MTY59_27010, fadE13.
22. trans-Hex-2-enoyl-CoA <=> (S)-Hydroxyhexanoyl-CoA. (S)-Hydroxyhexanoyl-CoA <=> trans-Hex-2-enoyl-CoA + H2O (R04749, EC 4.2.1.17). Catalysed by enoyl-CoA hydratase: echA17, echA8, echA14, echA12; 3-hydroxyacyl-CoA dehydrogenase / enoyl-CoA hydratase / 3-hydroxybutyryl-CoA epimerase: fadB.
23. (S)-Hydroxyhexanoyl-CoA <=> 3-Oxohexanoyl-CoA. (S)-Hydroxyhexanoyl-CoA + NAD+ <=> 3-Oxohexanoyl-CoA + NADH + H+ (R04748, EC 1.1.1.35). Catalysed by 3-hydroxyacyl-CoA dehydrogenase / enoyl-CoA hydratase / 3-hydroxybutyryl-CoA epimerase: fadB.
24. 3-Oxohexanoyl-CoA <=> Butanoyl-CoA + Acetyl-CoA. Acetyl-CoA + Butanoyl-CoA <=> CoA + 3-Oxohexanoyl-CoA (R01177, EC 2.3.1.9). Catalysed by acetyl-CoA C-acetyltransferase: atoB (MTY59_16270), MTY59_17020, MTY59_27700, MTY59_28790, fadA3 (MTY59_30190), MTY59_37020.
25. Butanoyl-CoA <=> Crotonoyl-CoA. Butanoyl-CoA + FAD <=> FADH2 + Crotonoyl-CoA (R01175, EC 1.3.8.7). Catalysed by acyl-CoA dehydrogenase: MTY59_27010, fadE13.
26. Crotonoyl-CoA <=> (S)-3-Hydroxybutanoyl-CoA. (S)-3-Hydroxybutanoyl-CoA <=> Crotonoyl-CoA + H2O (R03026, EC 4.2.1.17). Catalysed by enoyl-CoA hydratase: echA17, echA8, echA14, echA12; 3-hydroxyacyl-CoA dehydrogenase / enoyl-CoA hydratase / 3-hydroxybutyryl-CoA epimerase: fadB.
27. (S)-3-Hydroxybutanoyl-CoA <=> Acetoacetyl-CoA. (S)-3-Hydroxybutanoyl-CoA + NAD+ <=> Acetoacetyl-CoA + NADH + H+ (R01975, EC 1.1.1.35). Catalysed by 3-hydroxyacyl-CoA dehydrogenase / enoyl-CoA hydratase / 3-hydroxybutyryl-CoA epimerase: fadB.
28. Acetoacetyl-CoA <=> Acetyl-CoA. 2 Acetyl-CoA <=> CoA + Acetoacetyl-CoA (R00238, EC 2.3.1.9). Catalysed by acetyl-CoA C-acetyltransferase: atoB, MTY59_17020, MTY59_27700, MTY59_28790, fadA3, MTY59_37020.

[Reaction sequence 3]
1. Acetyl-CoA <=> Malonyl-CoA. ATP + Acetyl-CoA + HCO3- <=> ADP + Orthophosphate + Malonyl-CoA (R00742, EC 6.4.1.2). Catalysed by acetyl-CoA/propionyl-CoA carboxylase carboxyl transferase subunit: accD6 (MTY59_37840).
2. Malonyl-CoA + Acyl-carrier protein <=> Malonyl-[acyl-carrier protein]. Malonyl-CoA + Acyl-carrier protein <=> CoA + Malonyl-[acyl-carrier protein] (R01626, EC 2.3.1.39, 2.3.1.-). Catalysed by [acyl-carrier-protein] S-malonyltransferase: fabD2 (MTY59_07410), fabD (MTY59_37880); fatty acid synthase, bacteria type: fas.
3. Long-chain acyl-CoA + Malonyl-[acyl-carrier protein] => Long-chain 3-oxoacyl-[acyl-carrier protein]. Long-chain acyl-CoA + Malonyl-[acyl-carrier protein] <=> Long-chain 3-oxoacyl-[acyl-carrier protein] + CoA + CO2 (R13257, EC 2.3.1.301). Catalysed by mycobacterial beta-ketoacyl-[acyl-carrier protein] synthase III: fabH (MTY59_08410).
4. From the product of step 2: Long-chain acyl-[acyl-carrier protein] + Malonyl-[acyl-carrier protein] => Long-chain 3-oxoacyl-[acyl-carrier protein]. Long-chain acyl-[acyl-carrier protein] + Malonyl-[acyl-carrier protein] <=> Long-chain 3-oxoacyl-[acyl-carrier protein] + CO2 + Acyl-carrier protein (R13258, EC 2.3.1.293). Catalysed by meromycolic acid 3-oxoacyl-[acyl-carrier protein] synthase I: kasA (MTY59_37860).
5. Long-chain 3-oxoacyl-[acyl-carrier protein] => Long-chain (3R)-3-hydroxyacyl-[acyl-carrier protein]. Long-chain (3R)-3-hydroxyacyl-[acyl-carrier protein] + NADP+ <=> Long-chain 3-oxoacyl-[acyl-carrier protein] + NADPH + H+ (R13259, EC 1.1.1.-). Catalysed by meromycolic acid 3-oxoacyl-[acyl-carrier protein] reductase: fabG (MTY59_48560).
6. Long-chain (3R)-3-hydroxyacyl-[acyl-carrier protein] => Long-chain trans-2-enoyl-[acyl-carrier protein]. Long-chain (3R)-3-hydroxyacyl-[acyl-carrier protein] <=> Long-chain trans-2-enoyl-[acyl-carrier protein] + H2O (R13260, EC 4.2.1.-). Catalysed by meromycolic acid (3R)-3-hydroxyacyl-[acyl-carrier protein] dehydratase HadA: MTY59_07560; meromycolic acid (3R)-3-hydroxyacyl-[acyl-carrier protein] dehydratase HadB: hadB (MTY59_07550); meromycolic acid (3R)-3-hydroxyacyl-[acyl-carrier protein] dehydratase HadAB: MTY59_19580.
7. Long-chain trans-2-enoyl-[acyl-carrier protein] => Long-chain acyl-[acyl-carrier protein]. Long-chain acyl-[acyl-carrier protein] + NAD+ <=> Long-chain trans-2-enoyl-[acyl-carrier protein] + NADH + H+ (R13261, EC 1.3.1.118). Catalysed by meromycolic acid enoyl-[acyl-carrier protein] reductase: inhA (MTY59_48550).
8. From the product of step 2: Very-long-chain acyl-[acyl-carrier protein] + Malonyl-[acyl-carrier protein] => Very-long-chain 3-oxoacyl-[acyl-carrier protein]. Very-long-chain acyl-[acyl-carrier protein] + Malonyl-[acyl-carrier protein] <=> Very-long-chain 3-oxoacyl-[acyl-carrier protein] + CO2 + Acyl-carrier protein (R13262, EC 2.3.1.293). Catalysed by meromycolic acid 3-oxoacyl-[acyl-carrier protein] synthase I: kasA.
9. Very-long-chain 3-oxoacyl-[acyl-carrier protein] => Very-long-chain (3R)-3-hydroxyacyl-[acyl-carrier protein]. Very-long-chain (3R)-3-hydroxyacyl-[acyl-carrier protein] + NADP+ <=> Very-long-chain 3-oxoacyl-[acyl-carrier protein] + NADPH + H+ (R13263, EC 1.1.1.-). Catalysed by meromycolic acid 3-oxoacyl-[acyl-carrier protein] reductase: fabG.
10. Very-long-chain (3R)-3-hydroxyacyl-[acyl-carrier protein] => Very-long-chain trans-2-enoyl-[acyl-carrier protein]. Very-long-chain (3R)-3-hydroxyacyl-[acyl-carrier protein] <=> Very-long-chain trans-2-enoyl-[acyl-carrier protein] + H2O (R13264, EC 4.2.1.-). Catalysed by meromycolic acid (3R)-3-hydroxyacyl-[acyl-carrier protein] dehydratase HadA: MTY59_07560; meromycolic acid (3R)-3-hydroxyacyl-[acyl-carrier protein] dehydratase HadB: hadB; meromycolic acid (3R)-3-hydroxyacyl-[acyl-carrier protein] dehydratase HadAB: MTY59_19580.
11. Very-long-chain trans-2-enoyl-[acyl-carrier protein] => Very-long-chain acyl-[acyl-carrier protein]. Very-long-chain acyl-[acyl-carrier protein] + NAD+ <=> Very-long-chain trans-2-enoyl-[acyl-carrier protein] + NADH + H+ (R13265, EC 1.3.1.118). Catalysed by meromycolic acid enoyl-[acyl-carrier protein] reductase: inhA.
12. From the product of step 2: Ultra-long-chain mono-unsaturated acyl-[acyl-carrier protein] + Malonyl-[acyl-carrier protein] <=> Ultra-long-chain mono-unsaturated 3-oxo-fatty acyl-[acyl-carrier protein]. Ultra-long-chain mono-unsaturated acyl-[acyl-carrier protein] + Malonyl-[acyl-carrier protein] <=> Ultra-long-chain mono-unsaturated 3-oxo-fatty acyl-[acyl-carrier protein] + CO2 + Acyl-carrier protein (R13266, EC 2.3.1.293). Catalysed by meromycolic acid 3-oxoacyl-[acyl-carrier protein] synthase I: kasA.
13. Ultra-long-chain mono-unsaturated 3-oxo-fatty acyl-[acyl-carrier protein] <=> Ultra-long-chain mono-unsaturated (3R)-3-hydroxyacyl-[acyl-carrier protein]. Ultra-long-chain mono-unsaturated (3R)-3-hydroxyacyl-[acyl-carrier protein] + NADP+ <=> Ultra-long-chain mono-unsaturated 3-oxo-fatty acyl-[acyl-carrier protein] + NADPH + H+ (R13267, EC 1.1.1.-). Catalysed by meromycolic acid 3-oxoacyl-[acyl-carrier protein] reductase: fabG.
14. Ultra-long-chain mono-unsaturated (3R)-3-hydroxyacyl-[acyl-carrier protein] <=> Ultra-long-chain mono-unsaturated trans-2-enoyl-[acyl-carrier protein]. Ultra-long-chain mono-unsaturated (3R)-3-hydroxyacyl-[acyl-carrier protein] <=> Ultra-long-chain mono-unsaturated trans-2-enoyl-[acyl-carrier protein] + H2O (R13268, EC 4.2.1.-). Catalysed by meromycolic acid (3R)-3-hydroxyacyl-[acyl-carrier protein] dehydratase HadA: MTY59_07560; meromycolic acid (3R)-3-hydroxyacyl-[acyl-carrier protein] dehydratase HadB: hadB; meromycolic acid (3R)-3-hydroxyacyl-[acyl-carrier protein] dehydratase HadAB: MTY59_19580.
15. Ultra-long-chain mono-unsaturated trans-2-enoyl-[acyl-carrier protein] <=> Ultra-long-chain mono-unsaturated acyl-[acyl-carrier protein]. Ultra-long-chain mono-unsaturated acyl-[acyl-carrier protein] + NAD+ <=> Ultra-long-chain mono-unsaturated trans-2-enoyl-[acyl-carrier protein] + NADH + H+ (R13269, EC 1.3.1.118). Catalysed by meromycolic acid enoyl-[acyl-carrier protein] reductase: inhA.
16. From the product of step 2: Ultra-long-chain di-unsaturated acyl-[acyl-carrier protein] + Malonyl-[acyl-carrier protein] <=> Ultra-long-chain di-unsaturated 3-oxo-fatty acyl-[acyl-carrier protein]. Ultra-long-chain di-unsaturated acyl-[acyl-carrier protein] + Malonyl-[acyl-carrier protein] <=> Ultra-long-chain di-unsaturated 3-oxo-fatty acyl-[acyl-carrier protein] + CO2 + Acyl-carrier protein (R13270, EC 2.3.1.294). Catalysed by meromycolic acid 3-oxoacyl-[acyl-carrier protein] synthase II: kasB (MTY59_05580), kasB (MTY59_37850).
17. Ultra-long-chain di-unsaturated 3-oxo-fatty acyl-[acyl-carrier protein] <=> Ultra-long-chain di-unsaturated (3R)-3-hydroxyacyl-[acyl-carrier protein]. Ultra-long-chain di-unsaturated (3R)-3-hydroxyacyl-[acyl-carrier protein] + NADP+ <=> Ultra-long-chain di-unsaturated 3-oxo-fatty acyl-[acyl-carrier protein] + NADPH + H+ (R13271, EC 1.1.1.-). Catalysed by meromycolic acid 3-oxoacyl-[acyl-carrier protein] reductase: fabG.
18. Ultra-long-chain di-unsaturated (3R)-3-hydroxyacyl-[acyl-carrier protein] <=> Ultra-long-chain di-unsaturated trans-2-enoyl-[acyl-carrier protein]. Ultra-long-chain di-unsaturated (3R)-3-hydroxyacyl-[acyl-carrier protein] <=> Ultra-long-chain di-unsaturated trans-2-enoyl-[acyl-carrier protein] + H2O (R13272, EC 4.2.1.-). Catalysed by meromycolic acid (3R)-3-hydroxyacyl-[acyl-carrier protein] dehydratase HadB: hadB.
19. Ultra-long-chain di-unsaturated trans-2-enoyl-[acyl-carrier protein] <=> Ultra-long-chain di-unsaturated acyl-[acyl-carrier protein]. Ultra-long-chain di-unsaturated acyl-[acyl-carrier protein] + NAD+ <=> Ultra-long-chain di-unsaturated trans-2-enoyl-[acyl-carrier protein] + NADH + H+ (R13273, EC 1.3.1.118). Catalysed by meromycolic acid enoyl-[acyl-carrier protein] reductase: inhA.

[Reaction sequence 4]
1. 5-Phospho-alpha-D-ribose 1-diphosphate + L-Glutamine <=> 5-Phosphoribosylamine. 5-Phosphoribosylamine + Diphosphate + L-Glutamate <=> L-Glutamine + 5-Phospho-alpha-D-ribose 1-diphosphate + H2O (R01072, EC 2.4.2.14). Catalysed by amidophosphoribosyltransferase: purF (MTY59_26020).
2. 5-Phosphoribosylamine <=> 5'-Phosphoribosylglycinamide. ATP + 5-Phosphoribosylamine + Glycine <=> ADP + Orthophosphate + 5'-Phosphoribosylglycinamide (R04144, EC 6.3.4.13). Catalysed by phosphoribosylamine---glycine ligase: purD (MTY59_25530).
3. 5'-Phosphoribosylglycinamide <=> 5'-Phosphoribosyl-N-formylglycinamide. 10-Formyltetrahydrofolate + 5'-Phosphoribosylglycinamide <=> Tetrahydrofolate + 5'-Phosphoribosyl-N-formylglycinamide (R04325, EC 2.1.2.2). Catalysed by phosphoribosylglycinamide formyltransferase 1: purN (MTY59_28840). Alternatively: Formate + ATP + 5'-Phosphoribosylglycinamide <=> ADP + Orthophosphate + 5'-Phosphoribosyl-N-formylglycinamide (R06974, EC 6.3.1.21). Catalysed by phosphoribosylglycinamide formyltransferase 2: purT (MTY59_10040).
4. 5'-Phosphoribosyl-N-formylglycinamide <=> 2-(Formamido)-N1-(5'-phosphoribosyl)acetamidine. ATP + 5'-Phosphoribosyl-N-formylglycinamide + L-Glutamine + H2O <=> ADP + Orthophosphate + 2-(Formamido)-N1-(5'-phosphoribosyl)acetamidine + L-Glutamate (R04463, EC 6.3.5.3). Catalysed by phosphoribosylformylglycinamidine synthase subunit PurS: purS (MTY59_25720); phosphoribosylformylglycinamidine synthase subunit PurQ / glutaminase: purQ (MTY59_25730); phosphoribosylformylglycinamidine synthase subunit PurL: purL (MTY59_25980).
5. 2-(Formamido)-N1-(5'-phosphoribosyl)acetamidine <=> Aminoimidazole ribotide. ATP + 2-(Formamido)-N1-(5'-phosphoribosyl)acetamidine <=> ADP + Orthophosphate + Aminoimidazole ribotide (R04208, EC 6.3.3.1). Catalysed by phosphoribosylformylglycinamidine cyclo-ligase: purM (MTY59_26030).
6. Aminoimidazole ribotide <=> 5-Carboxyamino-1-(5-phospho-D-ribosyl)imidazole. ATP + Aminoimidazole ribotide + HCO3- <=> ADP + Orthophosphate + 5-Carboxyamino-1-(5-phospho-D-ribosyl)imidazole (R07404, EC 6.3.4.18). Catalysed by 5-(carboxyamino)imidazole ribonucleotide synthase: purK (MTY59_04490).
7. 5-Carboxyamino-1-(5-phospho-D-ribosyl)imidazole <=> 1-(5-Phospho-D-ribosyl)-5-amino-4-imidazolecarboxylate (R07405, EC 5.4.99.18). Catalysed by 5-(carboxyamino)imidazole ribonucleotide mutase: purE (MTY59_04480).
8. 1-(5-Phospho-D-ribosyl)-5-amino-4-imidazolecarboxylate <=> 1-(5'-Phosphoribosyl)-5-amino-4-(N-succinocarboxamide)-imidazole. ATP + 1-(5-Phospho-D-ribosyl)-5-amino-4-imidazolecarboxylate + L-Aspartate <=> ADP + Orthophosphate + 1-(5'-Phosphoribosyl)-5-amino-4-(N-succinocarboxamide)-imidazole (R04591, EC 6.3.2.6). Catalysed by phosphoribosylaminoimidazole-succinocarboxamide synthase: purC (MTY59_25630).
9. 1-(5'-Phosphoribosyl)-5-amino-4-(N-succinocarboxamide)-imidazole <=> 1-(5'-Phosphoribosyl)-5-amino-4-imidazolecarboxamide. 1-(5'-Phosphoribosyl)-5-amino-4-(N-succinocarboxamide)-imidazole <=> Fumarate + 1-(5'-Phosphoribosyl)-5-amino-4-imidazolecarboxamide (R04559, EC 4.3.2.2). Catalysed by adenylosuccinate lyase: purB (MTY59_25590).
10. 1-(5'-Phosphoribosyl)-5-amino-4-imidazolecarboxamide <=> 1-(5'-Phosphoribosyl)-5-formamido-4-imidazolecarboxamide. 10-Formyltetrahydrofolate + 1-(5'-Phosphoribosyl)-5-amino-4-imidazolecarboxamide <=> Tetrahydrofolate + 1-(5'-Phosphoribosyl)-5-formamido-4-imidazolecarboxamide (R04560, EC 2.1.2.3). Catalysed by phosphoribosylaminoimidazolecarboxamide formyltransferase / IMP cyclohydrolase: purH (MTY59_28850).
11. 1-(5'-Phosphoribosyl)-5-formamido-4-imidazolecarboxamide <=> IMP. IMP + H2O <=> 1-(5'-Phosphoribosyl)-5-formamido-4-imidazolecarboxamide (R01127, EC 3.5.4.10). Catalysed by phosphoribosylaminoimidazolecarboxamide formyltransferase / IMP cyclohydrolase: purH.

[Reaction sequence 5]
1. beta-D-Glucose 6-phosphate <=> D-Glucono-1,5-lactone 6-phosphate. beta-D-Glucose 6-phosphate + NADP+ <=> D-Glucono-1,5-lactone 6-phosphate + NADPH + H+ (R02736, EC 1.1.1.363, 1.1.1.49). Catalysed by glucose-6-phosphate 1-dehydrogenase: zwf1 (MTY59_30700), zwf (MTY59_41300), zwf (MTY59_45740), zwf2 (MTY59_48930). Alternatively: beta-D-Glucose 6-phosphate + NAD+ <=> D-Glucono-1,5-lactone 6-phosphate + NADH + H+ (R10907, EC 1.1.1.363). Catalysed by glucose-6-phosphate 1-dehydrogenase: zwf1, zwf, zwf2.
2. D-Glucono-1,5-lactone 6-phosphate <=> 6-Phospho-D-gluconate. D-Glucono-1,5-lactone 6-phosphate + H2O <=> 6-Phospho-D-gluconate (R02035, EC 3.1.1.31). Catalysed by 6-phosphogluconolactonase: pgl (MTY59_48950).
3. 6-Phospho-D-gluconate <=> D-Ribulose 5-phosphate. 6-Phospho-D-gluconate + NADP+ <=> D-Ribulose 5-phosphate + CO2 + NADPH + H+ (R01528, EC 1.1.1.44). Catalysed by 6-phosphogluconate dehydrogenase: gnd2 (MTY59_30710), gnd (MTY59_43060). Alternatively: 6-Phospho-D-gluconate + NAD+ <=> D-Ribulose 5-phosphate + CO2 + NADH + H+ (R10221, EC 1.1.1.343). Catalysed by 6-phosphogluconate dehydrogenase: gnd2, gnd.
4. D-Ribulose 5-phosphate <=> D-Xylulose 5-phosphate (R01529, EC 5.1.3.1). Catalysed by ribulose-phosphate 3-epimerase: rpe (MTY59_49400).
5. From the product of step 3: D-Ribulose 5-phosphate <=> D-Ribose 5-phosphate. D-Ribose 5-phosphate <=> D-Ribulose 5-phosphate (R01056, EC 5.3.1.6). Catalysed by ribose 5-phosphate isomerase B: rpiB (MTY59_34580).
6. D-Ribose 5-phosphate + D-Xylulose 5-phosphate <=> Sedoheptulose 7-phosphate + D-Glyceraldehyde 3-phosphate. Sedoheptulose 7-phosphate + D-Glyceraldehyde 3-phosphate <=> D-Ribose 5-phosphate + D-Xylulose 5-phosphate (R01641, EC 2.2.1.1). Catalysed by transketolase: tkt (MTY59_48910).
7. Sedoheptulose 7-phosphate + D-Glyceraldehyde 3-phosphate <=> D-Erythrose 4-phosphate + D-Fructose 6-phosphate (R08575, EC 2.2.1.2). Catalysed by transaldolase: tal (MTY59_45730), tal (MTY59_48920).
8. D-Erythrose 4-phosphate + D-Xylulose 5-phosphate <=> D-Fructose 6-phosphate + D-Glyceraldehyde 3-phosphate. D-Fructose 6-phosphate + D-Glyceraldehyde 3-phosphate <=> D-Erythrose 4-phosphate + D-Xylulose 5-phosphate (R01067, EC 2.2.1.1). Catalysed by transketolase: tkt.
9. D-Fructose 6-phosphate <=> alpha-D-Glucose 6-phosphate. alpha-D-Glucose 6-phosphate <=> D-Fructose 6-phosphate (R13199, EC 5.3.1.9). Catalysed by glucose-6-phosphate isomerase: pgi (MTY59_28720).
10. alpha-D-Glucose 6-phosphate <=> beta-D-Glucose 6-phosphate (R02739, EC 5.3.1.9). Catalysed by glucose-6-phosphate isomerase: pgi.

[Reaction sequence 6]
1. Pyruvate <=> (S)-2-Acetolactate. (S)-2-Acetolactate + CO2 <=> 2 Pyruvate (R00226, EC 2.2.1.6). Catalysed by acetolactate synthase I/III small subunit: ilvH (MTY59_54420).
2. (S)-2-Acetolactate <=> 3-Hydroxy-3-methyl-2-oxobutanoic acid (R05071, EC 1.1.1.86). Catalysed by ketol-acid reductoisomerase: ilvC (MTY59_54410).
3. 3-Hydroxy-3-methyl-2-oxobutanoic acid => (R)-2,3-Dihydroxy-3-methylbutanoate. (R)-2,3-Dihydroxy-3-methylbutanoate + NADP+ <=> 3-Hydroxy-3-methyl-2-oxobutanoic acid + NADPH + H+ (R04440, EC 1.1.1.86). Catalysed by ketol-acid reductoisomerase: ilvC.
* Alternative to steps 2-3: (S)-2-Acetolactate => (R)-2,3-Dihydroxy-3-methylbutanoate. (R)-2,3-Dihydroxy-3-methylbutanoate + NADP+ <=> (S)-2-Acetolactate + NADPH + H+ (R04439, EC 1.1.1.86). Catalysed by ketol-acid reductoisomerase: ilvC.
4. (R)-2,3-Dihydroxy-3-methylbutanoate <=> 3-Methyl-2-oxobutanoic acid. (R)-2,3-Dihydroxy-3-methylbutanoate <=> 3-Methyl-2-oxobutanoic acid + H2O (R04441, EC 4.2.1.9). Catalysed by dihydroxy-acid dehydratase: ilvD (MTY59_12470).
5. 3-Methyl-2-oxobutanoic acid <=> L-Valine. L-Valine + 2-Oxoglutarate <=> 3-Methyl-2-oxobutanoic acid + L-Glutamate (R01214, EC 2.6.1.42). Catalysed by branched-chain amino acid aminotransferase: ilvE (MTY59_38450).
6. New starting compound: 2-Oxobutanoate <=> (S)-2-Aceto-2-hydroxybutanoate. Pyruvate + 2-Oxobutanoate <=> (S)-2-Aceto-2-hydroxybutanoate + CO2 (R08648, EC 2.2.1.6). Catalysed by acetolactate synthase I/III small subunit: ilvH.
7. (S)-2-Aceto-2-hydroxybutanoate <=> (R)-3-Hydroxy-3-methyl-2-oxopentanoate (R05069, EC 1.1.1.86). Catalysed by ketol-acid reductoisomerase: ilvC.
8. (R)-3-Hydroxy-3-methyl-2-oxopentanoate => (R)-2,3-Dihydroxy-3-methylpentanoate. (R)-2,3-Dihydroxy-3-methylpentanoate + NADP+ <=> (R)-3-Hydroxy-3-methyl-2-oxopentanoate + NADPH + H+ (R05068, EC 1.1.1.86). Catalysed by ketol-acid reductoisomerase: ilvC.
9. (R)-2,3-Dihydroxy-3-methylpentanoate <=> (S)-3-Methyl-2-oxopentanoic acid. (R)-2,3-Dihydroxy-3-methylpentanoate <=> (S)-3-Methyl-2-oxopentanoic acid + H2O (R05070, EC 4.2.1.9). Catalysed by dihydroxy-acid dehydratase: ilvD.
10. (S)-3-Methyl-2-oxopentanoic acid <=> L-Isoleucine. L-Isoleucine + 2-Oxoglutarate <=> (S)-3-Methyl-2-oxopentanoic acid + L-Glutamate (R02199, EC 2.6.1.42). Catalysed by branched-chain amino acid aminotransferase: ilvE.

Name of this pathway: Metabolic pathways - Mycobacterium senriense
KEGG pathway mser01100
Class: Pathway map
